One subsystem of output (mishakula-group/BioEMMA_article), a genome-scale metabolic model of an organism or community that the file does not name: 6 reactions and 8 genes.

- H+ + Pyruvate + Glyceraldehyde3-phosphate => CO2 + 1-deoxy-D-xylulose5-phosphate in the cytosol. 1-Deoxy-D-xylulose-5-phosphate pyruvate-lyase (carboxylating) (EC 2.2.1.7), encoded by BJKHBEAE_02486.
- 1-deoxy-D-xylulose5-phosphate + C-terminal Gly-NH-CH(2)-C(O)SH residue + Iminoglycine => 2 H2O + (2R,5Z)-4-methyl-5-[2-(phosphonatooxy)ethylidene]-2,5-dihydro-1,3-thiazole-2-carboxylate + C-terminal Gly-Gly residue in the cytosol. thiazole synthase (EC 2.8.1.10), encoded by BJKHBEAE_04061.
- ATP + C-terminal Gly-Gly residue => PPi + Adenylated-ThiS-Proteins in the cytosol. ATP:[ThiS] adenylyltransferase (EC 2.7.7.73), encoded by BJKHBEAE_00577 or BJKHBEAE_04063.
- 2 Reducedferredoxin + a ThiI persulfide + Adenylated-ThiS-Proteins => AMP + 2 Oxidizedferredoxin + a [ThiI sulfur-carrier protein]-L-cysteine + C-terminal Gly-NH-CH(2)-C(O)SH residue in the cytosol. RXN-9788 (EC 2.8.1.7), encoded by BJKHBEAE_00309 or BJKHBEAE_00862 or BJKHBEAE_01174.
- L-Cysteine + a [ThiI sulfur-carrier protein]-L-cysteine => L-Alanine + a ThiI persulfide in the cytosol. RXN-9787 (EC 2.8.1.7), encoded by BJKHBEAE_00309 or BJKHBEAE_00862 or BJKHBEAE_01174.
- NADPH + S-Adenosyl-L-methionine + L-Tyrosine => H+ + NADP + L-Methionine + 5'-Deoxyadenosine + p-Cresol + Iminoglycine in the cytosol. 2-iminoacetate synthase (EC 4.1.99.19), encoded by BJKHBEAE_04060.

Genes: BJKHBEAE_02486, BJKHBEAE_00309, BJKHBEAE_00862, BJKHBEAE_01174, BJKHBEAE_00577, BJKHBEAE_04063, BJKHBEAE_04061, BJKHBEAE_04060

Subsystem: thiazole component of thiamine diphosphate biosynthesis I